Riboflavin metabolism in an organism or community that the file does not name
Subsystem of Photobacterium_sp_A22_bc66_testmultiplegenomes (TheMEMOLab/SalmonMicrobialGenomeAtlas_SMGA), a genome-scale metabolic model of an organism or community that the file does not name. It holds 9 reactions and 9 genes.
The model file names no subsystems; reactions are grouped by the subsystem or pathway that their identifiers have in BiGG, VMH, KEGG or MetaCyc, so a group may be only a fragment of its pathway.

1. GTP 7 8 8 9 dihydrolase diphosphate forming, EC 3.5.4.25
   3 H2O + GTP => 3 H+ + Diphosphate + Formate + 2 5 Diamino 6 hydroxy 4 5 phosphoribosylamino pyrimidine  (cytosol)
   Genes: Photobacterium_sp._A22_bc66__testmultiplegenomes.RAST.CDS.3220 or Photobacterium_sp._A22_bc66__testmultiplegenomes.RAST.CDS.1945 or Photobacterium_sp._A22_bc66__testmultiplegenomes.RAST.CDS.4221

2. 2 5 Diamino 6 hydroxy 4 5 phosphoribosylamino pyrimidine 2 aminohydrolase, EC 3.5.4.26
   H2O + H+ + 2 5 Diamino 6 hydroxy 4 5 phosphoribosylamino pyrimidine => Ammonium + 5-Amino-6-(5'-phosphoribosylamino)uracil  (cytosol)
   Genes: Photobacterium_sp._A22_bc66__testmultiplegenomes.RAST.CDS.3222

3. 5 amino 6 5 phosphoribitylaminouracil NADP plus 1 oxidoreductase, EC 1.1.1.193
   NADP+ + 5-Amino-6-(5'-phosphoribitylamino)uracil <=> H+ + NADPH + 5-Amino-6-(5'-phosphoribosylamino)uracil  (cytosol)
   Genes: Photobacterium_sp._A22_bc66__testmultiplegenomes.RAST.CDS.3222

4. D ribulose 5 phosphate formate lyase L 3 4 dihydroxybutan 2 one 4 phosphate forming, EC 4.1.99.12
   D-Ribulose 5-phosphate => H+ + Formate + 3,4-dihydroxy-2-butanone 4-phosphate  (cytosol)
   Genes: Photobacterium_sp._A22_bc66__testmultiplegenomes.RAST.CDS.3220 or Photobacterium_sp._A22_bc66__testmultiplegenomes.RAST.CDS.3785

5. 5 amino 6 D ribitylaminouracil butanedionetransferase, EC 2.5.1.78
   4-(1-D-Ribitylamino)-5-aminouracil + 3,4-dihydroxy-2-butanone 4-phosphate => 2 H2O + H+ + Phosphate + 6,7-Dimethyl-8-(1-D-ribityl)lumazine  (cytosol)
   Genes: Photobacterium_sp._A22_bc66__testmultiplegenomes.RAST.CDS.3219

6. 6 7 Dimethyl 8 1 D ribityllumazine 6 7 dimethyl 8 1 D ribityllumazine 2 3 butanediyltransferase, EC 2.5.1.9
   H+ + 2 6,7-Dimethyl-8-(1-D-ribityl)lumazine => Riboflavin + 4-(1-D-Ribitylamino)-5-aminouracil  (cytosol)
   Genes: Photobacterium_sp._A22_bc66__testmultiplegenomes.RAST.CDS.1836 or Photobacterium_sp._A22_bc66__testmultiplegenomes.RAST.CDS.3221

7. ATP riboflavin 5 phosphotransferase, EC 2.7.1.26
   ATP + Riboflavin <=> H+ + ADP + FMN  (cytosol)
   Genes: Photobacterium_sp._A22_bc66__testmultiplegenomes.RAST.CDS.3402

8. ATP FMN adenylyltransferase, EC 2.7.7.2
   ATP + FMN => Diphosphate + FAD  (cytosol)
   Genes: Photobacterium_sp._A22_bc66__testmultiplegenomes.RAST.CDS.3402

9. 2 5 diamino 6 ribitylamino 43H pyrimidinone 5 phosphate deaminase, EC 3.5.4.-
   H2O + H+ + 2,5-diamino-6-ribitylamino-4(3H)-pyrimidinone 5'-phosphate => Ammonium + 5-Amino-6-(5'-phosphoribitylamino)uracil  (cytosol)
   Genes: Photobacterium_sp._A22_bc66__testmultiplegenomes.RAST.CDS.3222